test_model (Toepfer-Lab/cobramod): Transport
Organism: Escherichia coli str. K-12 substr. MG1655
5 reactions and 14 genes.
The model file names no subsystems; reactions are grouped by the subsystem or pathway that their identifiers have in BiGG, VMH, KEGG or MetaCyc, so a group may be only a fragment of its pathway.

1. D-glucose transport via PEP:Pyr PTS (GLCpts)
   D-Glucose [extracellular] + Phosphoenolpyruvate [cytosol] -> D-Glucose 6-phosphate [cytosol] + Pyruvate [cytosol]
   Genes: (ptsH and manY and manX and manZ and ptsI) or (ptsH and crr and ptsG and ptsI) or (ptsH and crr and malX and ptsI)

2. L-glutamine transport via ABC system (GLNabc), EC 3.6.3.21
   ATP [cytosol] + L-Glutamine [extracellular] + H2O [cytosol] -> ADP [cytosol] + L-Glutamine [cytosol] + H+ [cytosol] + Phosphate [cytosol]
   Genes: glnP and glnH and glnQ

3. R L glutamate transport via proton - symport-reversible (GLUt2r)
   L-Glutamate [extracellular] + H+ [extracellular] <-> L-Glutamate [cytosol] + H+ [cytosol]
   Genes: gltP

4. formate transport in via proton symport (FORt2)
   Formate [extracellular] + H+ [extracellular] -> Formate [cytosol] + H+ [cytosol]
   Genes: focA or focB

5. formate transport via diffusion (FORti)
   Formate [cytosol] -> Formate [extracellular]
   Genes: focA or focB